Cardiolipin Biosynthesis CL(11:0/a-15:0/i-18:0/23:0) (SMP0260746)

Organism: Mus musculus
Category: Metabolite Pathway / Metabolic

Description:
Cardiolipin (CL) is an important component of the inner mitochondrial membrane where it constitutes about 20% of the total lipid composition. It is essential for the optimal function of numerous enzymes that are involved in mitochondrial energy metabolism (Wikipedia). Cardiolipin biosynthesis occurs mainly in the mitochondria, but there also exists an alternative synthesis route for CDP-diacylglycerol that takes place in the endoplasmic reticulum. This second route may supplement this pathway. All membrane-localized enzymes are coloured dark green in the image. First, dihydroxyacetone phosphate (or glycerone phosphate) from glycolysis is used by the cytosolic enzyme glycerol-3-phosphate dehydrogenase [NAD(+)] to synthesize sn-glycerol 3-phosphate. Second, the mitochondrial outer membrane enzyme glycerol-3-phosphate acyltransferase esterifies an acyl-group to the sn-1 position of sn-glycerol 3-phosphate to form 1-acyl-sn-glycerol 3-phosphate (lysophosphatidic acid or LPA). Third, the enzyme 1-acyl-sn-glycerol-3-phosphate acyltransferase converts LPA into phosphatidic acid (PA or 1,2-diacyl-sn-glycerol 3-phosphate) by esterifying an acyl-group to the sn-2 position of the glycerol backbone. PA is then transferred to the inner mitochondrial membrane to continue cardiolipin synthesis. Fourth, magnesium-dependent phosphatidate cytidylyltransferase catalyzes the conversion of PA into CDP-diacylglycerol. Fifth, CDP-diacylglycerol--glycerol-3-phosphate 3-phosphatidyltransferase synthesizes phosphatidylglycerophosphate (PGP). Sixth, phosphatidylglycerophosphatase and protein-tyrosine phosphatase dephosphorylates PGP to form phosphatidylglycerol (PG). Last, cardiolipin synthase catalyzes the synthesis of cardiolipin by transferring a phosphatidyl group from a second CDP-diacylglycerol to PG. It requires a divalent metal cation cofactor.

References:
PMID 3027100, PMID 3755721, PMID 3015943, PMID 1721057, PMID 16682971, PMID 16141072